Microbial metabolism in diverse environments - Aliinostoc maniaoense TIOX60
KEGG pathway amat01120
Organism: Aliinostoc maniaoense TIOX60
Genes are placed on KEGG's reference pathway by orthology. The organism may not use every step.
Only part of this genome's gene assignments is listed here.
Class: Pathway map

[Pentose phosphate pathway, oxidative phase, glucose-6P => ribulose-5P (module M00006, partly present)]
1. beta-D-Glucose 6-phosphate <=> D-Glucono-1,5-lactone 6-phosphate. Reaction R02736 or R10907.
2. D-Glucono-1,5-lactone 6-phosphate <=> 6-Phospho-D-gluconate. Reaction R02035.
3. 6-Phospho-D-gluconate <=> D-Ribulose 5-phosphate. 6-Phospho-D-gluconate + NADP+ <=> D-Ribulose 5-phosphate + CO2 + NADPH + H+ (R01528, EC 1.1.1.44). Catalysed by 6-phosphogluconate dehydrogenase: gndA (ACPZ3T_16650). Alternatively: 6-Phospho-D-gluconate + NAD+ <=> D-Ribulose 5-phosphate + CO2 + NADH + H+ (R10221, EC 1.1.1.343). Catalysed by 6-phosphogluconate dehydrogenase: gndA.

[Further reactions]
  D-Glyceraldehyde 3-phosphate <=> Glycerone phosphate (R01015, EC 5.3.1.1). Catalysed by triosephosphate isomerase (TIM): tpiA (ACPZ3T_28430).
  Acetate <=> Acetyl-CoA. ATP + Acetate + CoA <=> AMP + Diphosphate + Acetyl-CoA (R00235, EC 6.2.1.1). Catalysed by acetyl-CoA synthetase: acs (ACPZ3T_18415).
  Glycolate <=> Glyoxylate. Glycolate + Oxygen <=> Glyoxylate + Hydrogen peroxide (R00475, EC 1.1.3.15). Catalysed by glycolate dehydrogenase FAD-linked subunit: glcD (ACPZ3T_13545).
  Glycolate <=> Glyoxylate. Glycolate + Acceptor <=> Glyoxylate + Reduced acceptor (R00476, EC 1.1.99.14). Catalysed by glycolate dehydrogenase FAD-linked subunit: glcD.
  Pyruvate <=> Acetyl-CoA. Pyruvate + CoA + NAD+ <=> Acetyl-CoA + CO2 + NADH + H+ (R00209, EC 1.2.1.104). Catalysed by dihydrolipoyl dehydrogenase: lpdA (ACPZ3T_10990).
  2-Oxoglutarate <=> Succinyl-CoA. 2-Oxoglutarate + CoA + NAD+ <=> Succinyl-CoA + CO2 + NADH + H+ (R08549, EC 1.2.1.105). Catalysed by dihydrolipoyl dehydrogenase: lpdA.
  L-Glutamate <=> L-Glutamyl-tRNA(Glu). tRNA(Glu) + L-Glutamate + ATP <=> L-Glutamyl-tRNA(Glu) + Diphosphate + AMP (R05578, EC 6.1.1.17). Catalysed by glutamyl-tRNA synthetase: gltX (ACPZ3T_06295).
  Urea <=> HCO3- + Ammonia. Urea + 2 H2O <=> HCO3- + 2 Ammonia (R13420, EC 3.5.1.5). Catalysed by urease subunit alpha: ureC (ACPZ3T_25875).
  LL-2,6-Diaminoheptanedioate <=> meso-2,6-Diaminoheptanedioate (R02735, EC 5.1.1.7). Catalysed by diaminopimelate epimerase: dapF (ACPZ3T_02130).
  2,3,4,5-Tetrahydrodipicolinate <=> (2S,4S)-4-Hydroxy-2,3,4,5-tetrahydrodipicolinate. 2,3,4,5-Tetrahydrodipicolinate + NAD+ + H2O <=> (2S,4S)-4-Hydroxy-2,3,4,5-tetrahydrodipicolinate + NADH + H+ (R04198, EC 1.17.1.8). Catalysed by 4-hydroxy-tetrahydrodipicolinate reductase: dapB (ACPZ3T_17615).
  2,3,4,5-Tetrahydrodipicolinate <=> (2S,4S)-4-Hydroxy-2,3,4,5-tetrahydrodipicolinate. 2,3,4,5-Tetrahydrodipicolinate + NADP+ + H2O <=> (2S,4S)-4-Hydroxy-2,3,4,5-tetrahydrodipicolinate + NADPH + H+ (R04199, EC 1.17.1.8). Catalysed by 4-hydroxy-tetrahydrodipicolinate reductase: dapB.
